One subsystem of SRR9274972.asm1 (Gibbons-Lab/2021_microbiome_course_data), a genome-scale metabolic model of an organism or community that the file does not name: 3 reactions and 5 genes.
The model file names no subsystems; reactions are grouped by the subsystem or pathway that their identifiers have in BiGG, VMH, KEGG or MetaCyc, so a group may be only a fragment of its pathway.

reaction | equation | compartment | EC | gene rule | PMID
1,3-propanediol dehydrogenase | 3-Hydroxypropanal + H+ + NADH ⇌ 1,3-Propanediol + NAD+ | cytosol | 1.1.1.202 | k141_12_233 | -
Fumarate reductase / succinate dehydrogenase (irreversible) (periplasmic, membrane potential dissipating) | 2 H+ [periplasm] + Menaquinone 8 [cytosol] + Succinate [cytosol] → Fumarate [cytosol] + 2 H+ [cytosol] + Menaquinol 8 [cytosol] | several | - | k141_12_31 and k141_12_32 | -
Pyruvate,phosphate dikinase. | ATP + Phosphate + Pyruvate → AMP + H+ + Phosphoenolpyruvate + Diphosphate | cytosol | 2.7.9.1 | k141_28_227 or k141_28_56 | -

Subsystem: Central Metabolism